Biosynthesis of ergosterol in an organism or community that the file does not name
Subsystem of iWV1213 (ModelSEED/ModelSEEDDatabase), a genome-scale metabolic model of an organism or community that the file does not name. It holds 8 reactions and 11 genes.

- zymosterol -> Desmosterol in the cytoplasm. r697 (EC 5.3.3.5), encoded by MC17136.
- S-adenosyl-L-methionine + zymosterol -> S-adenosyl-L-homocysteine + fecosterol in the cytoplasm. r698 (EC 2.1.1.41), encoded by MC155859 or MC151310 or MC74496.
- fecosterol -> episterol in the cytoplasm. r699 (EC 5.3.3.-), encoded by MC157152.
- NADPH + oxygen + episterol -> NADP(+) + 5,7,24(28)-Ergostatrienol in the cytoplasm. r700 (EC 1.3.3.-), encoded by MC156917.
- NADPH + oxygen + 5,7,24(28)-Ergostatrienol -> NADP(+) + 5,7,22,24(28)-Ergostatetraenol in the cytoplasm. r701 (EC 1.14.14.-), no gene assigned.
- NADPH + 5,7,22,24(28)-Ergostatetraenol -> NADP(+) + ergosterol in the cytoplasm. r702 (EC 1.3.1.71), encoded by MC155665 or MC113163.
- ergosterol + 0.076 palmitoyl-CoA + 0.312 oleoyl-CoA + 0.281 linolenoyl-CoA + 0.317 octadecatrienoyl-CoA + 0.014 stearoyl-CoA -> CoA + sterol ester in the cytoplasm. r703 (EC 2.3.1.26), encoded by MC167165.
- H2O + sterol ester -> ergosterol + 0.076 palmitate + 0.312 oleic acid + 0.281 linoleate + 0.317 octadecatrienoic acid + 0.014 stearate in the cytoplasm. r704 (EC 3.1.1.13), encoded by MC143450 or MC34010. Closed in the default model.